D-Amino acid metabolism - Haemophilus influenzae PittGG (nontypeable)
KEGG pathway hiq00470
Organism: Haemophilus influenzae PittGG (nontypeable) (Prokaryotes > Bacteria > other Gammaproteobacteria > Haemophilus)
Genes are placed on KEGG's reference pathway by orthology. The organism may not use every step.
Only part of this genome's gene assignments is listed here.
Class: Metabolism > Metabolism of other amino acids

Reactions:
  L-Alanine <=> D-Alanine (R00401, EC 5.1.1.1). Catalysed by alanine racemase: alr (CGSHiGG_00040).
  D-Alanine => D-Alanyl-D-alanine. ATP + 2 D-Alanine <=> ADP + Orthophosphate + D-Alanyl-D-alanine (R01150, EC 6.3.2.4). Catalysed by D-alanine-D-alanine ligase: CGSHiGG_09360.
  D-Glutamate => UDP-N-acetylmuramoyl-L-alanyl-D-glutamate. ATP + UDP-N-acetylmuramoyl-L-alanine + D-Glutamate <=> ADP + Orthophosphate + UDP-N-acetylmuramoyl-L-alanyl-D-glutamate (R02783, EC 6.3.2.9). Catalysed by UDP-N-acetylmuramoylalanine--D-glutamate ligase: CGSHiGG_09340.
  L-Glutamate <=> D-Glutamate (R00260, EC 5.1.1.3). Catalysed by glutamate racemase: CGSHiGG_02440.
  LL-2,6-Diaminoheptanedioate <=> meso-2,6-Diaminoheptanedioate (R02735, EC 5.1.1.7). Catalysed by diaminopimelate epimerase: CGSHiGG_07245.
  meso-2,6-Diaminoheptanedioate => L-Lysine. meso-2,6-Diaminoheptanedioate <=> L-Lysine + CO2 (R00451, EC 4.1.1.20). Catalysed by diaminopimelate decarboxylase: CGSHiGG_07090.
